XR_BR (itsamit/BovineGut): Tyrosine metabolism
Organism: an organism or community that the file does not name
5 reactions and 4 genes.
The model file names no subsystems; reactions are grouped by the subsystem or pathway that their identifiers have in BiGG, VMH, KEGG or MetaCyc, so a group may be only a fragment of its pathway.

- H+ + L-Tyrosine -> Tyramine + CO2 in the c0br. L tyrosine carboxy lyase tyramine forming (EC 4.1.1.25, 4.1.1.28), encoded by fig|6666666.1104739.peg.1152.
- L-Dopa + H+ <-> Dopamine + CO2 in the c0br. 3 4 Dihydroxy L phenylalanine carboxy lyase (EC 4.1.1.25, 4.1.1.28), encoded by fig|6666666.1104739.peg.1152.
- H+ + 5-Carboxy-2-oxohept-3-enedioate -> 2-Hydroxyhepta-2,4-dienedioate + CO2 in the c0br. 5-Oxopent-3-ene-1,2,5-tricarboxylate carboxy-lyase (EC 4.1.1.68), encoded by fig|6666666.1104739.peg.1317.
- 3,4-Dihydroxyphenylethyleneglycol + NAD <-> 3,4-Dihydroxymandelaldehyde + NADH + H+ in the c0br. 3,4-Dihydroxyphenylethyleneglycol:NAD+ oxidoreductase (EC 1.1.1.1), encoded by fig|6666666.1104739.peg.953.
- Tyramine + S-Adenosyl-L-methionine <-> N-Methyltyramine + S-Adenosyl-homocysteine + H+ in the c0pr. S-Adenosyl-L-methionine:tyramine N-methyltransferase (EC 2.1.1.27), encoded by fig|6666666.670881.peg.1148.

Genes: fig|6666666.1104739.peg.1152, fig|6666666.1104739.peg.1317, fig|6666666.1104739.peg.953, fig|6666666.670881.peg.1148